# Microbial metabolism in diverse environments - Pediculus humanus corporis (human body louse)
KEGG pathway phu01120
Organism: Pediculus humanus corporis (human body louse) (Eukaryotes > Animals > Insects > other Insecta)
Derived from the reference map by orthology, which does not show that the pathway is active here.
Class: Pathway map

Pentose phosphate pathway, non-oxidative phase, fructose-6P => ribose-5P (module M00007, complete in this genome)
1) D-Fructose 6-phosphate + D-Glyceraldehyde 3-phosphate <=> D-Erythrose 4-phosphate + D-Xylulose 5-phosphate (R01067, EC 2.2.1.1). Catalysed by transketolase: Phum_PHUM490990.
2) D-Erythrose 4-phosphate + D-Fructose 6-phosphate <=> Sedoheptulose 7-phosphate + D-Glyceraldehyde 3-phosphate. Sedoheptulose 7-phosphate + D-Glyceraldehyde 3-phosphate <=> D-Erythrose 4-phosphate + D-Fructose 6-phosphate (R08575, EC 2.2.1.2). Catalysed by transaldolase: Phum_PHUM261810.
3) Sedoheptulose 7-phosphate + D-Glyceraldehyde 3-phosphate <=> D-Ribose 5-phosphate + D-Xylulose 5-phosphate (R01641, EC 2.2.1.1). Catalysed by transketolase: Phum_PHUM490990.
4) D-Xylulose 5-phosphate <=> D-Ribulose 5-phosphate. D-Ribulose 5-phosphate <=> D-Xylulose 5-phosphate (R01529, EC 5.1.3.1). Catalysed by ribulose-phosphate 3-epimerase: Phum_PHUM018380.
5) D-Ribulose 5-phosphate <=> D-Ribose 5-phosphate. D-Ribose 5-phosphate <=> D-Ribulose 5-phosphate (R01056, EC 5.3.1.6). Catalysed by ribose 5-phosphate isomerase A: Phum_PHUM353470.

Reductive pentose phosphate cycle (Calvin cycle) (module M00165, partly present)
1) CO2 + D-Ribulose 1,5-bisphosphate <=> 3-Phospho-D-glycerate. Reaction R00024. No gene is listed for this step.
2) 3-Phospho-D-glycerate <=> 3-Phospho-D-glyceroyl phosphate. ATP + 3-Phospho-D-glycerate <=> ADP + 3-Phospho-D-glyceroyl phosphate (R01512, EC 2.7.2.3). Catalysed by phosphoglycerate kinase: Phum_PHUM368610.
3) 3-Phospho-D-glyceroyl phosphate <=> D-Glyceraldehyde 3-phosphate. D-Glyceraldehyde 3-phosphate + Orthophosphate + NAD+ <=> 3-Phospho-D-glyceroyl phosphate + NADH + H+ (R01061, EC 1.2.1.12). Catalysed by glyceraldehyde 3-phosphate dehydrogenase (phosphorylating): Phum_PHUM128020.
4) D-Glyceraldehyde 3-phosphate <=> Glycerone phosphate (R01015, EC 5.3.1.1). Catalysed by triosephosphate isomerase (TIM): Phum_PHUM247280.
5) D-Glyceraldehyde 3-phosphate + Glycerone phosphate <=> D-Fructose 1,6-bisphosphate. D-Fructose 1,6-bisphosphate <=> Glycerone phosphate + D-Glyceraldehyde 3-phosphate (R01068, EC 4.1.2.13). Catalysed by fructose-bisphosphate aldolase, class I: Phum_PHUM609020.
6) D-Fructose 1,6-bisphosphate <=> D-Fructose 6-phosphate. D-Fructose 1,6-bisphosphate + H2O <=> D-Fructose 6-phosphate + Orthophosphate (R00762, EC 3.1.3.11). Catalysed by fructose-1,6-bisphosphatase I: Phum_PHUM399520.
7) D-Fructose 6-phosphate + D-Glyceraldehyde 3-phosphate <=> D-Erythrose 4-phosphate + D-Xylulose 5-phosphate. Reaction R01067 (Phum_PHUM490990), as in step 1 of module M00007.
8) D-Erythrose 4-phosphate + Glycerone phosphate <=> Sedoheptulose 1,7-bisphosphate. Sedoheptulose 1,7-bisphosphate <=> Glycerone phosphate + D-Erythrose 4-phosphate (R01829, EC 4.1.2.13). Catalysed by fructose-bisphosphate aldolase, class I: Phum_PHUM609020.
9) From the product of step 7: D-Erythrose 4-phosphate + D-Fructose 6-phosphate <=> Sedoheptulose 7-phosphate + D-Glyceraldehyde 3-phosphate. Reaction R08575 (Phum_PHUM261810), as in step 2 of module M00007.
10) From the product of step 8: Sedoheptulose 1,7-bisphosphate <=> Sedoheptulose 7-phosphate. Reaction R01845. No gene is listed for this step.
11) Sedoheptulose 7-phosphate + D-Glyceraldehyde 3-phosphate <=> D-Ribose 5-phosphate + D-Xylulose 5-phosphate. Reaction R01641 (Phum_PHUM490990), as in step 3 of module M00007.
12) D-Ribose 5-phosphate <=> D-Ribulose 5-phosphate. Reaction R01056 (Phum_PHUM353470), as in step 5 of module M00007.
13) From the product of step 11: D-Xylulose 5-phosphate <=> D-Ribulose 5-phosphate. Reaction R01529 (Phum_PHUM018380), as in step 4 of module M00007.
14) D-Ribulose 5-phosphate <=> D-Ribulose 1,5-bisphosphate. Reaction R01523. No gene is listed for this step.

Pentose phosphate pathway (Pentose phosphate cycle) (module M00004, partly present)
1) beta-D-Glucose 6-phosphate <=> D-Glucono-1,5-lactone 6-phosphate. Reaction R02736 or R10907. No gene is listed for this step.
2) D-Glucono-1,5-lactone 6-phosphate <=> 6-Phospho-D-gluconate. D-Glucono-1,5-lactone 6-phosphate + H2O <=> 6-Phospho-D-gluconate (R02035, EC 3.1.1.31). Catalysed by 6-phosphogluconolactonase: Phum_PHUM097930.
3) 6-Phospho-D-gluconate <=> D-Ribulose 5-phosphate. Reaction R01528 or R10221. No gene is listed for this step.
4) D-Ribulose 5-phosphate <=> D-Xylulose 5-phosphate. Reaction R01529 (Phum_PHUM018380), as in step 4 of module M00007.
5) From the product of step 3: D-Ribulose 5-phosphate <=> D-Ribose 5-phosphate. Reaction R01056 (Phum_PHUM353470), as in step 5 of module M00007.
6) D-Ribose 5-phosphate + D-Xylulose 5-phosphate <=> Sedoheptulose 7-phosphate + D-Glyceraldehyde 3-phosphate. Reaction R01641 (Phum_PHUM490990), as in step 3 of module M00007.
7) Sedoheptulose 7-phosphate + D-Glyceraldehyde 3-phosphate <=> D-Erythrose 4-phosphate + D-Fructose 6-phosphate. Reaction R08575 (Phum_PHUM261810), as in step 2 of module M00007.
8) D-Erythrose 4-phosphate + D-Xylulose 5-phosphate <=> D-Fructose 6-phosphate + D-Glyceraldehyde 3-phosphate. Reaction R01067 (Phum_PHUM490990), as in step 1 of module M00007.
9) D-Fructose 6-phosphate <=> alpha-D-Glucose 6-phosphate. alpha-D-Glucose 6-phosphate <=> D-Fructose 6-phosphate (R13199, EC 5.3.1.9). Catalysed by glucose-6-phosphate isomerase: Phum_PHUM227950.
10) alpha-D-Glucose 6-phosphate <=> beta-D-Glucose 6-phosphate (R02739, EC 5.1.3.15, 5.3.1.9). Catalysed by glucose-6-phosphate 1-epimerase: Phum_PHUM380460; glucose-6-phosphate isomerase: Phum_PHUM227950.

Further reactions
  Acetyl-CoA <=> Malonyl-CoA. ATP + Acetyl-CoA + HCO3- <=> ADP + Orthophosphate + Malonyl-CoA (R00742, EC 6.4.1.2). Catalysed by acetyl-CoA carboxylase / biotin carboxylase 1: Phum_PHUM424350.
  3-Hydroxypropionyl-CoA <=> Propenoyl-CoA. 3-Hydroxypropionyl-CoA <=> Propenoyl-CoA + H2O (R03045, EC 4.2.1.17). Catalysed by enoyl-CoA hydratase: Phum_PHUM328140; enoyl-CoA hydratase / long-chain 3-hydroxyacyl-CoA dehydrogenase: Phum_PHUM238600.
  Succinate <=> Fumarate. Quinone + Succinate <=> Hydroquinone + Fumarate (R02164, EC 1.3.5.1). Catalysed by succinate dehydrogenase (ubiquinone) flavoprotein subunit: Phum_PHUM530140; succinate dehydrogenase (ubiquinone) iron-sulfur subunit: Phum_PHUM612230; succinate dehydrogenase (ubiquinone) cytochrome b560 subunit: Phum_PHUM517040; succinate dehydrogenase (ubiquinone) membrane anchor subunit: Phum_PHUM459220.
  Fumarate <=> (S)-Malate. (S)-Malate <=> Fumarate + H2O (R01082, EC 4.2.1.2). Catalysed by fumarate hydratase, class II: Phum_PHUM229900.
  Crotonoyl-CoA <=> (S)-3-Hydroxybutanoyl-CoA. (S)-3-Hydroxybutanoyl-CoA <=> Crotonoyl-CoA + H2O (R03026, EC 4.2.1.17). Catalysed by enoyl-CoA hydratase: Phum_PHUM328140; enoyl-CoA hydratase / long-chain 3-hydroxyacyl-CoA dehydrogenase: Phum_PHUM238600.
  (S)-3-Hydroxybutanoyl-CoA <=> Acetoacetyl-CoA. (S)-3-Hydroxybutanoyl-CoA + NAD+ <=> Acetoacetyl-CoA + NADH + H+ (R01975, EC 1.1.1.35). Catalysed by 3-hydroxyacyl-CoA dehydrogenase: Phum_PHUM268940.
  Acetoacetyl-CoA <=> Acetyl-CoA. 2 Acetyl-CoA <=> CoA + Acetoacetyl-CoA (R00238, EC 2.3.1.9). Catalysed by acetyl-CoA C-acetyltransferase: Phum_PHUM080110, Phum_PHUM080120, Phum_PHUM491240.
  Pyruvate <=> Oxaloacetate. ATP + Pyruvate + HCO3- <=> ADP + Orthophosphate + Oxaloacetate (R00344, EC 6.4.1.1). Catalysed by pyruvate carboxylase: Phum_PHUM604790.
  Oxaloacetate <=> (S)-Malate. (S)-Malate + NAD+ <=> Oxaloacetate + NADH + H+ (R00342, EC 1.1.1.37). Catalysed by malate dehydrogenase: Phum_PHUM084760, Phum_PHUM154200; malate dehydrogenase: Phum_PHUM065800, Phum_PHUM127890, Phum_PHUM339790, Phum_PHUM401560, Phum_PHUM590780.
  2-Oxoglutarate <=> Isocitrate. Isocitrate + NADP+ <=> 2-Oxoglutarate + CO2 + NADPH + H+ (R00267, EC 1.1.1.42). Catalysed by isocitrate dehydrogenase: Phum_PHUM098590, Phum_PHUM450200.
  Isocitrate <=> cis-Aconitate. Isocitrate <=> cis-Aconitate + H2O (R01900, EC 4.2.1.3). Catalysed by aconitate hydratase: Phum_PHUM303350, Phum_PHUM449620.
  cis-Aconitate <=> Citrate. Citrate <=> cis-Aconitate + H2O (R01325, EC 4.2.1.3). Catalysed by aconitate hydratase: Phum_PHUM303350, Phum_PHUM449620.
  Citrate <=> Acetyl-CoA. ATP + Citrate + CoA <=> ADP + Orthophosphate + Acetyl-CoA + Oxaloacetate (R00352, EC 2.3.3.8). Catalysed by ATP citrate (pro-S)-lyase: Phum_PHUM337470.
  Oxaloacetate + Acetyl-CoA <=> Citrate. Citrate + CoA <=> Acetyl-CoA + H2O + Oxaloacetate (R00351, EC 2.3.3.1). Catalysed by citrate synthase: Phum_PHUM397340.
  Isocitrate <=> Oxalosuccinate. Isocitrate + NADP+ <=> Oxalosuccinate + NADPH + H+ (R01899, EC 1.1.1.42). Catalysed by isocitrate dehydrogenase: Phum_PHUM098590, Phum_PHUM450200.
  Oxalosuccinate <=> 2-Oxoglutarate. Oxalosuccinate <=> 2-Oxoglutarate + CO2 (R00268, EC 1.1.1.42). Catalysed by isocitrate dehydrogenase: Phum_PHUM098590, Phum_PHUM450200.
  2-Oxoglutarate <=> L-Glutamate. L-Glutamate + NADP+ + H2O <=> 2-Oxoglutarate + Ammonia + NADPH + H+ (R00248, EC 1.4.1.3). Catalysed by glutamate dehydrogenase (NAD(P)+): Phum_PHUM106580, Phum_PHUM529550.
  Glutaryl-CoA <=> Crotonoyl-CoA. Glutaryl-CoA + Electron-transferring flavoprotein <=> Crotonoyl-CoA + Reduced electron-transferring flavoprotein + CO2 (R02488, EC 1.3.8.6). Catalysed by glutaryl-CoA dehydrogenase: Phum_PHUM242980.
  L-2-Aminoadipate <=> 2-Oxoadipate. L-2-Aminoadipate + 2-Oxoglutarate <=> 2-Oxoadipate + L-Glutamate (R01939, EC 2.6.1.39). Catalysed by kynurenine/2-aminoadipate aminotransferase: Phum_PHUM007560.
  Glycine <=> L-Serine. 5,10-Methylenetetrahydrofolate + Glycine + H2O <=> Tetrahydrofolate + L-Serine (R00945, EC 2.1.2.1). Catalysed by glycine hydroxymethyltransferase: Phum_PHUM009620, Phum_PHUM591850.
  Hydroxypyruvate <=> D-Glycerate. D-Glycerate + NAD+ <=> Hydroxypyruvate + NADH + H+ (R01388, EC 1.1.1.81). Catalysed by glyoxylate/hydroxypyruvate reductase: Phum_PHUM330670.
  D-Glycerate <=> 2-Phospho-D-glycerate. D-Glycerate + ATP <=> 2-Phospho-D-glycerate + ADP (R08572, EC 2.7.1.165). Catalysed by glycerate 2-kinase: Phum_PHUM611690.
  2-Phospho-D-glycerate <=> Phosphoenolpyruvate. 2-Phospho-D-glycerate <=> Phosphoenolpyruvate + H2O (R00658, EC 4.2.1.11). Catalysed by enolase 1/2/3: Phum_PHUM466290.
  5-Carboxy-2-pentenoyl-CoA <=> (3S)-3-Hydroxyadipyl-CoA. 5-Carboxy-2-pentenoyl-CoA + H2O <=> (3S)-3-Hydroxyadipyl-CoA (R06942, EC 4.2.1.17). Catalysed by enoyl-CoA hydratase: Phum_PHUM328140; enoyl-CoA hydratase / long-chain 3-hydroxyacyl-CoA dehydrogenase: Phum_PHUM238600.
  (3S)-3-Hydroxyadipyl-CoA <=> 3-Oxoadipyl-CoA. (3S)-3-Hydroxyadipyl-CoA + NAD+ <=> 3-Oxoadipyl-CoA + NADH + H+ (R06941, EC 1.1.1.35). Catalysed by 3-hydroxyacyl-CoA dehydrogenase: Phum_PHUM268940.
  Oxaloacetate <=> L-Aspartate. L-Aspartate + 2-Oxoglutarate <=> Oxaloacetate + L-Glutamate (R00355, EC 2.6.1.1). Catalysed by aspartate aminotransferase, cytoplasmic: Phum_PHUM233500; aspartate aminotransferase, mitochondrial: Phum_PHUM395940.
  Pyruvate <=> L-Alanine. L-Alanine + 2-Oxoglutarate <=> Pyruvate + L-Glutamate (R00258, EC 2.6.1.2). Catalysed by alanine transaminase: Phum_PHUM467330, Phum_PHUM470220.
  Formate + Tetrahydrofolate <=> 10-Formyltetrahydrofolate. Tetrahydrofolate + Formate + ATP <=> ADP + Orthophosphate + 10-Formyltetrahydrofolate (R00943, EC 6.3.4.3). Catalysed by methylenetetrahydrofolate dehydrogenase (NADP+) / methenyltetrahydrofolate cyclohydrolase / formyltetrahydrofolate synthetase: Phum_PHUM025050, Phum_PHUM456190.
  10-Formyltetrahydrofolate <=> 5,10-Methenyltetrahydrofolate. 5,10-Methenyltetrahydrofolate + H2O <=> 10-Formyltetrahydrofolate + H+ (R01655, EC 3.5.4.9). Catalysed by methylenetetrahydrofolate dehydrogenase (NADP+) / methenyltetrahydrofolate cyclohydrolase / formyltetrahydrofolate synthetase: Phum_PHUM025050, Phum_PHUM456190.
  5,10-Methenyltetrahydrofolate <=> 5,10-Methylenetetrahydrofolate. 5,10-Methylenetetrahydrofolate + NADP+ <=> 5,10-Methenyltetrahydrofolate + NADPH (R01220, EC 1.5.1.5). Catalysed by methylenetetrahydrofolate dehydrogenase (NADP+) / methenyltetrahydrofolate cyclohydrolase / formyltetrahydrofolate synthetase: Phum_PHUM025050, Phum_PHUM456190.
  (2R)-3-Sulfolactate <=> 3-Sulfopyruvate. (2R)-3-Sulfolactate + NAD+ <=> 3-Sulfopyruvate + NADH + H+ (R07136, EC 1.1.1.37). Catalysed by malate dehydrogenase: Phum_PHUM084760, Phum_PHUM154200; malate dehydrogenase: Phum_PHUM065800, Phum_PHUM127890, Phum_PHUM339790, Phum_PHUM401560, Phum_PHUM590780.
  3-Oxopropanoate <=> Acetyl-CoA. 3-Oxopropanoate + CoA + NAD+ <=> Acetyl-CoA + CO2 + NADH + H+ (R00705, EC 1.2.1.18, 1.2.1.27). Catalysed by malonate-semialdehyde dehydrogenase (acetylating) / methylmalonate-semialdehyde dehydrogenase: Phum_PHUM229860.
  3-Oxopropanoate <=> Acetyl-CoA. 3-Oxopropanoate + CoA + NADP+ <=> Acetyl-CoA + CO2 + NADPH + H+ (R00706, EC 1.2.1.18). Catalysed by malonate-semialdehyde dehydrogenase (acetylating) / methylmalonate-semialdehyde dehydrogenase: Phum_PHUM229860.
  D-Fructose 6-phosphate <=> D-Fructose 1,6-bisphosphate. ATP + D-Fructose 6-phosphate <=> ADP + D-Fructose 1,6-bisphosphate (R00756, EC 2.7.1.11). Catalysed by 6-phosphofructokinase 1: Phum_PHUM615880.
  (S)-Malate <=> Pyruvate + CO2. (S)-Malate + NADP+ <=> Pyruvate + CO2 + NADPH + H+ (R00216, EC 1.1.1.40). Catalysed by malate dehydrogenase (oxaloacetate-decarboxylating)(NADP+): Phum_PHUM268250.
  Sulfate <=> Adenylyl sulfate. ATP + Sulfate <=> Diphosphate + Adenylyl sulfate (R00529, EC 2.7.7.4). Catalysed by 3'-phosphoadenosine 5'-phosphosulfate synthase: Phum_PHUM601270.
  Adenylyl sulfate <=> 3'-Phosphoadenylyl sulfate. ATP + Adenylyl sulfate <=> ADP + 3'-Phosphoadenylyl sulfate (R00509, EC 2.7.1.25). Catalysed by 3'-phosphoadenosine 5'-phosphosulfate synthase: Phum_PHUM601270.
  Acetaldehyde <=> Acetate. Acetaldehyde + NAD+ + H2O <=> Acetate + NADH + H+ (R00710, EC 1.2.1.3). Catalysed by aldehyde dehydrogenase (NAD+): Phum_PHUM222120, Phum_PHUM307790; aldehyde dehydrogenase family 7 member A1: Phum_PHUM233600.
  Glycolate <=> Glyoxylate. Glycolate + NADP+ <=> Glyoxylate + NADPH + H+ (R00465, EC 1.1.1.79). Catalysed by glyoxylate/hydroxypyruvate reductase: Phum_PHUM330670.
  Glycolate <=> Glyoxylate. Glycolate + Oxygen <=> Glyoxylate + Hydrogen peroxide (R00475, EC 1.1.3.15). Catalysed by (S)-2-hydroxy-acid oxidase: Phum_PHUM165690.
  Succinate <=> Succinyl-CoA. ITP + Succinate + CoA <=> IDP + Orthophosphate + Succinyl-CoA (R00727, EC 6.2.1.4). Catalysed by succinyl-CoA synthetase alpha subunit: Phum_PHUM173270; succinyl-CoA synthetase beta subunit: Phum_PHUM148770, Phum_PHUM168040.
  Fumarate + Acetoacetate <=> 4-Fumarylacetoacetate. Acetoacetate + Fumarate <=> 4-Fumarylacetoacetate + H2O (R01364, EC 3.7.1.2). Catalysed by fumarylacetoacetase: Phum_PHUM373940.
  Pyruvate <=> Phosphoenolpyruvate. ATP + Pyruvate <=> ADP + Phosphoenolpyruvate (R00200, EC 2.7.1.40). Catalysed by pyruvate kinase: Phum_PHUM040970, Phum_PHUM522260.
  Pyruvate <=> Acetyl-CoA. Pyruvate + CoA + NAD+ <=> Acetyl-CoA + CO2 + NADH + H+ (R00209, EC 1.2.1.104). Catalysed by pyruvate dehydrogenase E1 component subunit alpha: Phum_PHUM009780; pyruvate dehydrogenase E1 component subunit beta: Phum_PHUM029050; dihydrolipoyl dehydrogenase: Phum_PHUM336850; pyruvate dehydrogenase E2 component (dihydrolipoyllysine-residue acetyltransferase): Phum_PHUM042350, Phum_PHUM261830.
  Succinate semialdehyde <=> Succinate. Succinate semialdehyde + NAD+ + H2O <=> Succinate + NADH + H+ (R00713, EC 1.2.1.24). Catalysed by succinate-semialdehyde dehydrogenase: Phum_PHUM127180.
  Oxaloacetate <=> Phosphoenolpyruvate. GTP + Oxaloacetate <=> GDP + Phosphoenolpyruvate + CO2 (R00431, EC 4.1.1.32). Catalysed by phosphoenolpyruvate carboxykinase (GTP): Phum_PHUM368600.
  Oxaloacetate <=> Phosphoenolpyruvate. ITP + Oxaloacetate <=> IDP + Phosphoenolpyruvate + CO2 (R00726, EC 4.1.1.32). Catalysed by phosphoenolpyruvate carboxykinase (GTP): Phum_PHUM368600.
  L-Glutamate <=> 2-Oxoglutarate. L-Glutamate + NAD+ + H2O <=> 2-Oxoglutarate + Ammonia + NADH + H+ (R00243, EC 1.4.1.3). Catalysed by glutamate dehydrogenase (NAD(P)+): Phum_PHUM106580, Phum_PHUM529550.
  2-Oxoglutarate <=> Succinyl-CoA. 2-Oxoglutarate + CoA + NAD+ <=> Succinyl-CoA + CO2 + NADH + H+ (R08549, EC 1.2.1.105). Catalysed by 2-oxoglutarate dehydrogenase E1 component: Phum_PHUM304130, Phum_PHUM601630; dihydrolipoyl dehydrogenase: Phum_PHUM336850; 2-oxoglutarate dehydrogenase E2 component (dihydrolipoamide succinyltransferase): Phum_PHUM514810.
  L-Glutamate <=> 4-Aminobutanoate. L-Glutamate <=> 4-Aminobutanoate + CO2 (R00261, EC 4.1.1.15). Catalysed by glutamate decarboxylase: Phum_PHUM035540.
  4-Aminobutanoate <=> Succinate semialdehyde. 4-Aminobutanoate + 2-Oxoglutarate <=> Succinate semialdehyde + L-Glutamate (R01648, EC 2.6.1.19). Catalysed by 4-aminobutyrate aminotransferase / (S)-3-amino-2-methylpropionate transaminase: Phum_PHUM320310.
  L-Glutamate <=> L-Glutamyl-tRNA(Glu). tRNA(Glu) + L-Glutamate + ATP <=> L-Glutamyl-tRNA(Glu) + Diphosphate + AMP (R05578, EC 6.1.1.17). Catalysed by glutamyl-tRNA synthetase: Phum_PHUM220800; bifunctional glutamyl/prolyl-tRNA synthetase: Phum_PHUM236660.
  5-Aminolevulinate <=> Porphobilinogen. 2 5-Aminolevulinate <=> Porphobilinogen + 2 H2O (R00036, EC 4.2.1.24). Catalysed by porphobilinogen synthase: Phum_PHUM212940.
  Porphobilinogen <=> Hydroxymethylbilane. 4 Porphobilinogen + H2O <=> Hydroxymethylbilane + 4 Ammonia (R00084, EC 2.5.1.61). Catalysed by hydroxymethylbilane synthase: Phum_PHUM375690.
  Hydroxymethylbilane <=> Uroporphyrinogen III. Hydroxymethylbilane <=> Uroporphyrinogen III + H2O (R03165, EC 4.2.1.75). Catalysed by uroporphyrinogen-III synthase: Phum_PHUM066550.
  Isocitrate <=> 2-Oxoglutarate. Isocitrate + NAD+ <=> 2-Oxoglutarate + CO2 + NADH + H+ (R00709, EC 1.1.1.41). Catalysed by isocitrate dehydrogenase (NAD+): Phum_PHUM376810, Phum_PHUM417630, Phum_PHUM420870, Phum_PHUM425180.
  3-Phospho-D-glycerate <=> 3-Phosphonooxypyruvate. 3-Phospho-D-glycerate + NAD+ <=> 3-Phosphonooxypyruvate + NADH + H+ (R01513, EC 1.1.1.95). Catalysed by D-3-phosphoglycerate dehydrogenase / 2-oxoglutarate reductase: Phum_PHUM025750.
  D-Ribose 5-phosphate <=> 5-Phospho-alpha-D-ribose 1-diphosphate. ATP + D-Ribose 5-phosphate <=> AMP + 5-Phospho-alpha-D-ribose 1-diphosphate (R01049, EC 2.7.6.1). Catalysed by ribose-phosphate pyrophosphokinase: Phum_PHUM581640.
  L-2-Aminoadipate 6-semialdehyde <=> L-2-Aminoadipate. L-2-Aminoadipate 6-semialdehyde + NAD+ + H2O <=> L-2-Aminoadipate + NADH + H+ (R03102, EC 1.2.1.31). Catalysed by aldehyde dehydrogenase family 7 member A1: Phum_PHUM233600.
  L-2-Aminoadipate 6-semialdehyde <=> L-2-Aminoadipate. L-2-Aminoadipate 6-semialdehyde + NADP+ + H2O <=> L-2-Aminoadipate + NADPH + H+ (R03103, EC 1.2.1.31). Catalysed by aldehyde dehydrogenase family 7 member A1: Phum_PHUM233600.
  L-Serine <=> 5,10-Methylenetetrahydromethanopterin. L-Serine + 5,6,7,8-Tetrahydromethanopterin <=> 5,10-Methylenetetrahydromethanopterin + Glycine + H2O (R09099, EC 2.1.2.1). Catalysed by glycine hydroxymethyltransferase: Phum_PHUM009620, Phum_PHUM591850.
  2-Phospho-D-glycerate <=> 3-Phospho-D-glycerate (R01518, EC 5.4.2.11). Catalysed by 2,3-bisphosphoglycerate-dependent phosphoglycerate mutase: Phum_PHUM335510.
  alpha-D-Glucose 6-phosphate <=> beta-D-Fructose 6-phosphate (R02740, EC 5.3.1.9). Catalysed by glucose-6-phosphate isomerase: Phum_PHUM227950.
  Homogentisate <=> 4-Maleylacetoacetate. Homogentisate + Oxygen <=> 4-Maleylacetoacetate (R02519, EC 1.13.11.5). Catalysed by homogentisate 1,2-dioxygenase: Phum_PHUM498350.
  4-Maleylacetoacetate <=> 4-Fumarylacetoacetate (R03181, EC 5.2.1.2). Catalysed by maleylacetoacetate isomerase: Phum_PHUM236630.
  3-Fumarylpyruvate <=> Fumarate + Pyruvate. 3-Fumarylpyruvate + H2O <=> Fumarate + Pyruvate (R01085, EC 3.7.1.5). Catalysed by acylpyruvate hydrolase: Phum_PHUM459470.
  S-(Hydroxymethyl)glutathione <=> S-Formylglutathione. S-(Hydroxymethyl)glutathione + NAD+ <=> S-Formylglutathione + NADH + H+ (R06983, EC 1.1.1.284). Catalysed by S-(hydroxymethyl)glutathione dehydrogenase / alcohol dehydrogenase: Phum_PHUM451780.
  Xanthine <=> Urate. Xanthine + NAD+ + H2O <=> Urate + NADH + H+ (R02103, EC 1.17.1.4). Catalysed by xanthine dehydrogenase/oxidase: Phum_PHUM299090.
  Ammonia <=> L-Glutamine. ATP + L-Glutamate + Ammonia <=> ADP + Orthophosphate + L-Glutamine (R00253, EC 6.3.1.2). Catalysed by glutamine synthetase: Phum_PHUM009660, Phum_PHUM130940, Phum_PHUM467880.
  3'-Phosphoadenylyl sulfate <=> Adenylyl sulfate. 3'-Phosphoadenylyl sulfate + H2O <=> Adenylyl sulfate + Orthophosphate (R00508, EC 3.1.3.7). Catalysed by 3'(2'), 5'-bisphosphate nucleotidase: Phum_PHUM420280; Golgi-resident PAP phosphatase: Phum_PHUM521040.
  Sulfite <=> Sulfate. Sulfite + Oxygen + H2O <=> Sulfate + Hydrogen peroxide (R00533, EC 1.8.3.1). Catalysed by sulfite oxidase: Phum_PHUM238870.
  Hydrogen sulfide <=> S-Sulfanylglutathione. Hydrogen sulfide + Glutathione + Quinone <=> S-Sulfanylglutathione + Hydroquinone (R11929, EC 1.8.5.8). Catalysed by eukaryotic sulfide quinone oxidoreductase: Phum_PHUM008330.
  S-Sulfanylglutathione <=> Sulfite. S-Sulfanylglutathione + Oxygen + H2O <=> Glutathione + Sulfite (R08678, EC 1.13.11.18). Catalysed by sulfur dioxygenase: Phum_PHUM102450, Phum_PHUM613050.
  Methanethiol <=> Hydrogen sulfide. Methanethiol + Oxygen + H2O <=> Hydrogen sulfide + Formaldehyde + Hydrogen peroxide (R01851, EC 1.8.3.4). Catalysed by methanethiol oxidase: Phum_PHUM280460.
  D-Glucose 1-phosphate <=> UDP-glucose. UTP + D-Glucose 1-phosphate <=> Diphosphate + UDP-glucose (R00289, EC 2.7.7.9). Catalysed by UTP--glucose-1-phosphate uridylyltransferase: Phum_PHUM356520.
  UDP-glucose <=> UDP-glucuronate. UDP-glucose + H2O + 2 NAD+ <=> UDP-glucuronate + 2 NADH + 2 H+ (R00286, EC 1.1.1.22). Catalysed by UDPglucose 6-dehydrogenase: Phum_PHUM527160.
  O-Phospho-L-serine <=> L-Serine. O-Phospho-L-serine + H2O <=> L-Serine + Orthophosphate (R00582, EC 3.1.3.3). Catalysed by phosphoserine phosphatase: Phum_PHUM545350.
  Ethanol <=> Acetaldehyde. Ethanol + NADP+ <=> Acetaldehyde + NADPH + H+ (R00746, EC 1.1.1.2). Catalysed by alcohol dehydrogenase (NADP+): Phum_PHUM420690.
  Ethanol <=> Acetaldehyde. Ethanol + NAD+ <=> Acetaldehyde + NADH + H+ (R00754, EC 1.1.1.1). Catalysed by S-(hydroxymethyl)glutathione dehydrogenase / alcohol dehydrogenase: Phum_PHUM451780.
  D-Fructose 1-phosphate <=> Glycerone phosphate. D-Fructose 1-phosphate <=> Glycerone phosphate + D-Glyceraldehyde (R02568, EC 4.1.2.13). Catalysed by fructose-bisphosphate aldolase, class I: Phum_PHUM609020.
  alpha-D-Glucose <=> beta-D-Glucose (R01602, EC 5.1.3.3). Catalysed by aldose 1-epimerase: Phum_PHUM366120, Phum_PHUM441160.
  D-Glucono-1,5-lactone <=> D-Gluconic acid. D-Glucono-1,5-lactone + H2O <=> D-Gluconic acid (R01519, EC 3.1.1.17). Catalysed by gluconolactonase: Phum_PHUM479620, Phum_PHUM584070.
  beta-D-Glucose <=> beta-D-Glucose 6-phosphate. ATP + beta-D-Glucose <=> ADP + beta-D-Glucose 6-phosphate (R01600, EC 2.7.1.1). Catalysed by hexokinase: Phum_PHUM419880, Phum_PHUM424370, Phum_PHUM617490.
  alpha-D-Glucose <=> alpha-D-Glucose 6-phosphate. ATP + alpha-D-Glucose <=> ADP + alpha-D-Glucose 6-phosphate (R01786, EC 2.7.1.1). Catalysed by hexokinase: Phum_PHUM419880, Phum_PHUM424370, Phum_PHUM617490.
  D-Glucose 1-phosphate <=> alpha-D-Glucose 6-phosphate (R00959, EC 5.4.2.2). Catalysed by phosphoglucomutase: Phum_PHUM157010; phosphoglucomutase / phosphopentomutase: Phum_PHUM401840.
  Butanoyl-CoA <=> Crotonoyl-CoA. Butanoyl-CoA + FAD <=> FADH2 + Crotonoyl-CoA (R01175, EC 1.3.8.1). Catalysed by butyryl-CoA dehydrogenase: Phum_PHUM510580.
  Benzoyl phosphate <=> Benzoate. Benzoyl phosphate + H2O <=> Benzoate + Orthophosphate (R01421, EC 3.6.1.7). Catalysed by acylphosphatase: Phum_PHUM256360, Phum_PHUM473470.
  Pyridoxamine <=> Pyridoxal. Pyridoxamine + H2O + Oxygen <=> Pyridoxal + Ammonia + Hydrogen peroxide (R01710, EC 1.4.3.5). Catalysed by pyridoxamine 5'-phosphate oxidase: Phum_PHUM170130.
  Pyridoxine <=> Pyridoxal. Pyridoxine + Oxygen <=> Pyridoxal + Hydrogen peroxide (R01711, EC 1.4.3.5). Catalysed by pyridoxamine 5'-phosphate oxidase: Phum_PHUM170130.
  L-Threonine <=> Glycine. L-Threonine <=> Glycine + Acetaldehyde (R00751, EC 4.1.2.48). Catalysed by threonine aldolase: Phum_PHUM423170.
  (S)-Lactate <=> Pyruvate. (S)-Lactate + NAD+ <=> Pyruvate + NADH + H+ (R00703, EC 1.1.1.27). Catalysed by L-lactate dehydrogenase: Phum_PHUM581610.
  epsilon-Caprolactone <=> 6-Hydroxyhexanoic acid. epsilon-Caprolactone + H2O <=> 6-Hydroxyhexanoic acid (R03751, EC 3.1.1.17). Catalysed by gluconolactonase: Phum_PHUM479620, Phum_PHUM584070.
  6-Hydroxyhexanoic acid <=> Adipate semialdehyde. 6-Hydroxyhexanoic acid + NADP+ <=> Adipate semialdehyde + NADPH + H+ (R05231, EC 1.1.1.2). Catalysed by alcohol dehydrogenase (NADP+): Phum_PHUM420690.
  3-Hydroxy-3-(4-methylpent-3-en-1-yl)glutaryl-CoA <=> 7-Methyl-3-oxo-6-octenoyl-CoA. 3-Hydroxy-3-(4-methylpent-3-en-1-yl)glutaryl-CoA <=> 7-Methyl-3-oxo-6-octenoyl-CoA + Acetate (R08090, EC 4.1.3.4). Catalysed by hydroxymethylglutaryl-CoA lyase: Phum_PHUM454550.
  3-Hydroxy-5-methylhex-4-enoyl-CoA <=> 5-Methyl-3-oxo-4-hexenoyl-CoA. 3-Hydroxy-5-methylhex-4-enoyl-CoA + NAD+ <=> 5-Methyl-3-oxo-4-hexenoyl-CoA + NADH + H+ (R08094, EC 1.1.1.35). Catalysed by 3-hydroxyacyl-CoA dehydrogenase: Phum_PHUM268940.
  O-Phospho-L-serine <=> 3-Phosphonooxypyruvate. O-Phospho-L-serine + 2-Oxoglutarate <=> 3-Phosphonooxypyruvate + L-Glutamate (R04173, EC 2.6.1.52). Catalysed by phosphoserine aminotransferase: Phum_PHUM522250.
  Chloroacetaldehyde <=> Chloroacetic acid. Chloroacetaldehyde + NAD+ + H2O <=> Chloroacetic acid + NADH + H+ (R05286, EC 1.2.1.3). Catalysed by aldehyde dehydrogenase (NAD+): Phum_PHUM222120, Phum_PHUM307790.
  trans-3-Chloro-2-propene-1-ol <=> trans-3-Chloroallyl aldehyde. trans-3-Chloro-2-propene-1-ol + NAD+ <=> trans-3-Chloroallyl aldehyde + NADH + H+ (R05233, EC 1.1.1.1). Catalysed by S-(hydroxymethyl)glutathione dehydrogenase / alcohol dehydrogenase: Phum_PHUM451780.
  trans-3-Chloroallyl aldehyde <=> trans-3-Chloroacrylic acid. trans-3-Chloroallyl aldehyde + H2O <=> trans-3-Chloroacrylic acid + 2 H+ (R05237, EC 1.2.1.3). Catalysed by aldehyde dehydrogenase (NAD+): Phum_PHUM222120, Phum_PHUM307790.
  cis-3-Chloro-2-propene-1-ol <=> cis-3-Chloroallyl aldehyde. cis-3-Chloro-2-propene-1-ol + NAD+ <=> cis-3-Chloroallyl aldehyde + NADH + H+ (R05234, EC 1.1.1.1). Catalysed by S-(hydroxymethyl)glutathione dehydrogenase / alcohol dehydrogenase: Phum_PHUM451780.
  cis-3-Chloroallyl aldehyde <=> cis-3-Chloroacrylic acid. cis-3-Chloroallyl aldehyde + H2O <=> cis-3-Chloroacrylic acid + 2 H+ (R05238, EC 1.2.1.3). Catalysed by aldehyde dehydrogenase (NAD+): Phum_PHUM222120, Phum_PHUM307790.
  1-Hydroxymethylnaphthalene <=> 1-Naphthaldehyde. 1-Hydroxymethylnaphthalene + NAD+ <=> 1-Naphthaldehyde + NADH + H+ (R06917, EC 1.1.1.1). Catalysed by S-(hydroxymethyl)glutathione dehydrogenase / alcohol dehydrogenase: Phum_PHUM451780.
  (2-Naphthyl)methanol <=> 2-Naphthaldehyde. (2-Naphthyl)methanol + NAD+ <=> 2-Naphthaldehyde + NADH + H+ (R06927, EC 1.1.1.1). Catalysed by S-(hydroxymethyl)glutathione dehydrogenase / alcohol dehydrogenase: Phum_PHUM451780.
  L-Fuconate <=> 2-Dehydro-3-deoxy-L-fuconate. L-Fuconate <=> 2-Dehydro-3-deoxy-L-fuconate + H2O (R03688, EC 4.2.1.68). Catalysed by L-fuconate dehydratase: Phum_PHUM063910.

Other genes on the map
  Phum_PHUM465360: alpha-methylacyl-CoA racemase, putative [K01796; EC 5.1.99.4]

Modules complete in this genome
  Pentose phosphate pathway, non-oxidative phase, fructose-6P => ribose-5P (M00007)
